One subsystem of Path2Models BMID000000141835, a genome-scale metabolic model of Gallibacterium anatis (strain UMN179): 10 reactions and 16 genes.
The model assigns no subsystems; reactions are grouped by the KEGG pathway of their KEGG reaction, so a group may be only a fragment of its pathway. Arrows are two-way because the pipeline did not curate directions.

reaction | equation | compartment | EC | gene rule | PMID
D-Ribulose-5-phosphate 3-epimerase | D-xylulose 5-phosphate(2-) <=> D-ribulose 5-phosphate(2-) | intracellular | 5.1.3.1 | UMN179_01674 or MetaCyc_GHKG_1728_MONOMER | -
ATP:D-xylulose 5-phosphotransferase | H(+) + D-xylulose 5-phosphate(2-) + ADP <=> ATP + D-Xylulose | intracellular | 2.7.1.17 | UMN179_00561 | -
D-xylose aldose-ketose-isomerase | D-xylose <=> D-Xylulose | intracellular | 5.3.1.5 | UMN179_00562 | -
UTP:alpha-D-glucose-1-phosphate uridylyltransferase | H(+) + diphosphate(3-) + UDP-D-glucose(2-) <=> H(+) + UTP (3-) + alpha-D-glucose 1-phosphate(2-) | intracellular | 2.7.7.9 | UMN179_01570 or UMN179_02146 or MetaCyc_GHKG_1624_MONOMER or MetaCyc_GHKG_2199_MONOMER or MetaCyc_GHKG_2200_MONOMER | -
D-glucuronate aldose-ketose-isomerase | D-glucopyranuronate <=> D-fructuronate | intracellular | 5.3.1.12 | UMN179_01772 | -
D-mannonate hydro-lyase | H2O + 2-dehydro-3-deoxy-D-gluconate <=> D-mannonate | intracellular | 4.2.1.8 | UMN179_01779 or MetaCyc_GHKG_495_MONOMER or MetaCyc_GHKG_1832_MONOMER | -
D-altronate hydro-lyase (2-dehydro-3-deoxy-D-gluconate-forming) | H2O + 2-dehydro-3-deoxy-D-gluconate <=> D-altronate | intracellular | 4.2.1.7 | UMN179_00487 or MetaCyc_GHKG_495_MONOMER | -
D-Altronate:NAD+ 3-oxidoreductase | H(+) + NADH(2-) + D-Tagaturonate <=> D-altronate + NAD(+) | intracellular | 1.1.1.57, 1.1.1.58 | UMN179_00486 | -
D-Galacturonate aldose-ketose-isomerase | D-Tagaturonate <=> alpha-D-galacturonate | intracellular | 5.3.1.12 | UMN179_01772 | -
2,5-dioxopentanoate:NADP+ 5-oxidoreductase | H2O + NADP(+) + 2,5-dioxopentanoate <=> 2 H(+) + 2-oxoglutarate + NADPH | intracellular | 1.2.1.-, 1.2.1.26, 1.2.1.3 | UMN179_01968 | -

Genes: UMN179_01674, MetaCyc_GHKG_1728_MONOMER, UMN179_00561, UMN179_00562, UMN179_01570, UMN179_02146, MetaCyc_GHKG_1624_MONOMER, MetaCyc_GHKG_2199_MONOMER, MetaCyc_GHKG_2200_MONOMER, UMN179_01772, UMN179_01779, MetaCyc_GHKG_495_MONOMER, MetaCyc_GHKG_1832_MONOMER, UMN179_00487, UMN179_00486, UMN179_01968

Subsystem: Pentose and glucuronate interconversions